Lysine biosynthesis in Lactiplantibacillus plantarum
Subsystem of Lactobacillus plantarum strain P14 (Tjmoutinho/Lactobacillus), a genome-scale metabolic model of Lactiplantibacillus plantarum. It holds 7 reactions and 4 genes.
The model file names no subsystems; reactions are grouped by the subsystem or pathway that their identifiers have in BiGG, VMH, KEGG or MetaCyc, so a group may be only a fragment of its pathway.

1. N6-Acetyl-LL-2,6-diaminoheptanedioate amidohydrolase (rxn01972_c), EC 3.5.1.47
   H2O + N-acetyl-LL-2,6-diaminopimelate <-> Acetate + LL-2,6-Diaminopimelate  (cytosol)
   Genes: 1590_._351_._peg_._3204

2. LL-2,6-Diaminoheptanedioate 2-epimerase (rxn01974_c), EC 5.1.1.7
   LL-2,6-Diaminopimelate <-> meso-2,6-Diaminopimelate  (cytosol)
   Genes: 1590_._351_._peg_._792

3. meso-2,6-diaminoheptanedioate carboxy-lyase (L-lysine-forming) (rxn00313_c), EC 4.1.1.20
   H+ + meso-2,6-Diaminopimelate <-> CO2 + L-Lysine  (cytosol)
   Genes: 1590_._351_._peg_._384

4. UDP-N-acetylmuramoyl-L-alanyl-D-glutamate:(L)-meso-2,6-diaminoheptanedioate gamma-ligase (ADP-forming) (rxn02011_c), EC 6.3.2.13
   ATP + meso-2,6-Diaminopimelate + UDP-N-acetylmuramoyl-L-alanyl-D-glutamate -> ADP + Phosphate + H+ + UDP-N-acetylmuramoyl-L-alanyl-D-gamma-glutamyl-meso-2-6-diaminopimelate  (cytosol)

5. UDP-N-acetylmuramoyl-L-alanyl-D-glutamyl-meso-2,6-diaminoheptanedioate:D-alanyl-D-alanine ligase(ADP-forming) (rxn03164_c), EC 6.3.2.10, 6.3.2.15
   ATP + Ala-Ala + UDP-N-acetylmuramoyl-L-alanyl-D-gamma-glutamyl-meso-2-6-diaminopimelate -> ADP + Phosphate + H+ + UDP-N-acetylmuramoyl-L-alanyl-D-glutamyl-6-carboxy-L-lysyl-D-alanyl- D-alanine  (cytosol)

6. rxn03012 (rxn03012_c), EC 3.5.99.-
   L-2-Amino-6-oxopimelate -> H2O + H+ + tetrahydrodipicolinate  (cytosol)

7. Acetyl-CoA:L-2,3,4,5-tetrahydrodipicolinate N2-acetyltransferase (rxn03030_c), EC 2.3.1.89
   H2O + Acetyl-CoA + tetrahydrodipicolinate <-> CoA + L-2-Acetamido-6-oxopimelate  (cytosol)
   Genes: 1590_._351_._peg_._3203